Subdoligranulum (TobyL98/RP2_gutFBA): Pyruvate metabolism
Organism: Subdoligranulum variabile DSM 15176
14 reactions and 36 genes.

- H2O + NAD+ + Aminoacetaldehyde <-> 2 H+ + NADH + Glycine in the cytosol. aldehyde dehydrogenase (aminoacetaldehyde, nad[c]), encoded by 411471.5.peg.4998 or 411471.5.peg.885.
- CoA + NAD+ + acetaldehyde <-> H+ + Acetyl-CoA + NADH in the cytosol. acetaldehyde dehydrogenase (acetylating) (EC 1.2.1.10), encoded by 411471.5.peg.2731 or 411471.5.peg.3469.
- Acetyl-CoA + Carboxybiotin-carboxyl-carrier protein -> Malonyl-CoA + Holocarboxylase (biotin covalent bound to Lys residue of apoC) in the cytosol. Acetyl-CoA:carbon-dioxide ligase (ADP-forming), encoded by (411471.5.peg.1220 and 411471.5.peg.1221) or (411471.5.peg.4293 and 411471.5.peg.4294).
- Acetyl-CoA + CO2 + Reduced ferredoxin <-> H+ + CoA + pyruvate + Oxidized ferredoxin in the cytosol. Pyruvate-flavodoxin oxidoreductase (EC 1.2.7.-), encoded by 411471.5.peg.325 or 411471.5.peg.5768.
- NAD+ + (R)-lactate <-> H+ + NADH + pyruvate in the cytosol. D-lactate dehydrogenase (EC 1.1.1.28), encoded by 411471.5.peg.1031 or 411471.5.peg.2510 or 411471.5.peg.2858 or 411471.5.peg.3246 or 411471.5.peg.4204 or 411471.5.peg.5157.
- CoA + pyruvate -> Acetyl-CoA + Formate in the cytosol. pyruvate formate lyase (EC 2.3.1.54), encoded by (411471.5.peg.1576 and 411471.5.peg.1577) or (411471.5.peg.4629 and 411471.5.peg.4630).
- Acetyl-CoA + phosphate <-> CoA + Acetyl phosphate in the cytosol. phosphotransacetylase (EC 2.3.1.8), encoded by 411471.5.peg.4159 or 411471.5.peg.986.
- ATP + acetate <-> ADP + Acetyl phosphate in the cytosol. acetate kinase (EC 2.7.2.1, 2.7.2.15), encoded by 411471.5.peg.3964 or 411471.5.peg.462.
- H2O + Acetyl phosphate -> H+ + phosphate + acetate in the cytosol. acylphosphatase (2) (EC 3.6.1.7), encoded by 411471.5.peg.1921 or 411471.5.peg.5196.
- H+ + NADH + D-Glyceraldehyde <-> NAD+ + Glycerol in the cytosol. alcohol dehydrogenase (glycerol) (EC 1.1.1.21, 1.1.1.72), encoded by 411471.5.peg.1909 or 411471.5.peg.2731 or 411471.5.peg.3469 or 411471.5.peg.4966 or 411471.5.peg.4997 or 411471.5.peg.884.
- 2 Ferricytochrome c + (R)-lactate -> 2 H+ + pyruvate + 2 Ferrocytochrome C in the cytosol. D-Lactate dehydrogenase irreversible, encoded by 411471.5.peg.1031 or 411471.5.peg.2510 or 411471.5.peg.2858 or 411471.5.peg.3246 or 411471.5.peg.4204 or 411471.5.peg.5157.
- Ubiquinone-8 + (R)-lactate -> pyruvate + Ubiquinol-8 in the cytosol. D-lactate dehydrogenase, encoded by 411471.5.peg.1031 or 411471.5.peg.2510 or 411471.5.peg.2858 or 411471.5.peg.3246 or 411471.5.peg.4204 or 411471.5.peg.5157.
- NADP+ + (S)-malate(2-) -> NADPH + CO2 + pyruvate in the cytosol. malic enzyme (NADP) (EC 1.1.1.40), encoded by 411471.5.peg.1084 or 411471.5.peg.4257.
- Dihydroxyacetone phosphate -> phosphate + methylglyoxal in the cytosol. methylglyoxal synthase (EC 4.2.3.3), encoded by 411471.5.peg.1645 or 411471.5.peg.1820 or 411471.5.peg.4702 or 411471.5.peg.4900.

Genes: 411471.5.peg.4998, 411471.5.peg.885, 411471.5.peg.2731, 411471.5.peg.3469, 411471.5.peg.1220, 411471.5.peg.1221, 411471.5.peg.4293, 411471.5.peg.4294, 411471.5.peg.3964, 411471.5.peg.462, 411471.5.peg.1921, 411471.5.peg.5196, 411471.5.peg.1909, 411471.5.peg.4966, 411471.5.peg.4997, 411471.5.peg.884, 411471.5.peg.1031, 411471.5.peg.2510, 411471.5.peg.2858, 411471.5.peg.3246, 411471.5.peg.4204, 411471.5.peg.5157, 411471.5.peg.1084, 411471.5.peg.4257, 411471.5.peg.1645, 411471.5.peg.1820, 411471.5.peg.4702, 411471.5.peg.4900, 411471.5.peg.1576, 411471.5.peg.1577, 411471.5.peg.4629, 411471.5.peg.4630, 411471.5.peg.325, 411471.5.peg.5768, 411471.5.peg.4159, 411471.5.peg.986